One subsystem of COLO_205_Zielinski_2017_core (PhysiCelldFBA/dfba_sbml_models), a genome-scale metabolic model of Homo sapiens: 5 reactions and 5 genes.
The model file names no subsystems; reactions are grouped by the subsystem or pathway that their identifiers have in BiGG, VMH, KEGG or MetaCyc, so a group may be only a fragment of its pathway.

1. serine C-palmitoyltransferase, EC 2.3.1.50
   H+ + Palmitoyl-CoA (n-C16:0CoA) + L-Serine → 3-Dehydrosphinganine + CO2 + CoA  (cytosol)
   Genes: SPTLC1 and SPTLC2

2. 3-Dehydrosphinganine reductase, EC 1.1.1.102
   3-Dehydrosphinganine + H+ + NADH → NAD+ + Sphinganine  (cytosol)
   Genes: KDSR

3. dihydrosphingosine N-acyltransferase
   R total Coenzyme A + Sphinganine → CoA + dihydroceramide (homo sapiens) + H+  (cytosol)

4. dihydroceramide desaturase
   dihydroceramide (homo sapiens) + NAD+ → ceramide (homo sapiens) + H+ + NADH  (cytosol)
   Genes: DEGS1 or DEGS1

5. Sphingomyelin synthase (homo sapiens)
   ceramide (homo sapiens) + Phosphatidylcholine (homo sapiens) → diacylglycerol (homo sapiens) + sphingomyelin (homo sapiens)  (cytosol)
   Genes: SGMS1

Subsystem: Sphingolipid metabolism